tetrahydropteridine recycling in an organism or community that the file does not name
Subsystem of output (mishakula-group/BioEMMA_article), a genome-scale metabolic model of an organism or community that the file does not name. It holds 5 reactions and 2 genes.

1. 4a-hydroxytetrahydrobiopterin hydro-lyase, EC 4.2.1.96
   4a-Hydroxytetrahydrobiopterin <=> H2O + Dihydrobiopterin  (cytosol)
   MetaNetX MNXR109090

2. 5,6,7,8-tetrahydrobiopterin:NAD+ oxidoreductase, EC 1.5.1.34
   H+ + NADH + Dihydrobiopterin <=> NAD + Tetrahydrobiopterin  (cytosol)
   Genes: BJKHBEAE_01152 or BJKHBEAE_04116
   MetaNetX MNXR107172

3. 5,6,7,8-tetrahydrobiopterin:NADP+ oxidoreductase, EC 1.5.1.34
   H+ + NADPH + Dihydrobiopterin <=> NADP + Tetrahydrobiopterin  (cytosol)
   Genes: BJKHBEAE_01152 or BJKHBEAE_04116
   MetaNetX MNXR107173

4. 5,6,7,8-tetrahydropteridine:NAD+ oxidoreductase, EC 1.5.1.34
   NAD + Tetrahydropteridine <=> H+ + NADH + Dihydropteridine  (cytosol)
   Genes: BJKHBEAE_01152 or BJKHBEAE_04116
   KEGG R07354; MetaNetX MNXR97444

5. 5,6,7,8-tetrahydropteridine:NADP+ oxidoreductase, EC 1.5.1.34
   NADP + Tetrahydropteridine <=> H+ + NADPH + Dihydropteridine  (cytosol)
   Genes: BJKHBEAE_01152 or BJKHBEAE_04116
   KEGG R07355; MetaNetX MNXR97443